KBase model GCF_001685435.2: Methane metabolism
Organism: Salimicrobium jeotgali
4 reactions and 4 genes.
The model file names no subsystems; reactions are grouped by the subsystem or pathway that their identifiers have in BiGG, VMH, KEGG or MetaCyc, so a group may be only a fragment of its pathway.

reaction | equation | compartment | EC | gene rule | PMID
rxn03644_c0: D-arabino-hex-3-ulose-6-phosphate isomerase | D-arabino-6-Phospho-hex-3-ulose <-> D-fructose-6-phosphate | cytosol | 5.3.1.27 | AAV35_RS11215 | -
rxn00545_c0: ATP:D-fructose-6-phosphate 1-phosphotransferase | ATP + D-fructose-6-phosphate <-> ADP + H+ + D-fructose-1,6-bisphosphate | cytosol | 2.7.1.11 | AAV35_RS04710 | -
rxn00549_c0: D-Fructose-1,6-bisphosphate 1-phosphohydrolase | H2O + D-fructose-1,6-bisphosphate -> Phosphate + D-fructose-6-phosphate | cytosol | 3.1.3.11 | AAV35_RS00820 | -
rxn00786_c0: D-fructose-1,6-bisphosphate D-glyceraldehyde-3-phosphate-lyase (glycerone-phosphate-forming) | D-fructose-1,6-bisphosphate <-> Glycerone-phosphate + Glyceraldehyde3-phosphate | cytosol | 4.1.2.13 | AAV35_RS00870 | -

Genes: AAV35_RS04710, AAV35_RS00820, AAV35_RS00870, AAV35_RS11215